AGORA2 Escherichia coli 2730450: Transport, periplasmatic (part 3 of 5)
Organism: Escherichia coli 2730450
1157 reactions.

455. Glucuronate transport in via proton symport Dihydroxyvoriconazole Glucuronide, periplasmatic
   Dihydroxyvoriconazole Glucuronide [periplasm] + H+ [periplasm] -> Dihydroxyvoriconazole Glucuronide [cytosol] + H+ [cytosol]

456. beta-glucuronidase reaction product export Dihydroxyvoriconazole, periplasmatic
   Dihydroxyvoriconazole [cytosol] -> Dihydroxyvoriconazole [periplasm]

457. Dihydroxyvoriconazole diffusion extracellular to periplasm
   Dihydroxyvoriconazole [extracellular space] <-> Dihydroxyvoriconazole [periplasm]

458. 2-deoxy-D-ribose diffusion extracellular to periplasm
   2-deoxy-D-ribose [extracellular space] <-> 2-deoxy-D-ribose [periplasm]

459. Deoxyribose transport via ABC system, periplasmatic
   ATP [cytosol] + 2-deoxy-D-ribose [periplasm] + H2O [cytosol] -> ADP [cytosol] + 2-deoxy-D-ribose [cytosol] + H+ [cytosol] + phosphate [cytosol]

460. Deoxyuridine diffusion extracellular to periplasm
   Deoxyuridine [extracellular space] <-> Deoxyuridine [periplasm]

461. deoxyuridine transport in via proton symport, periplasmatic
   Deoxyuridine [periplasm] + H+ [periplasm] -> Deoxyuridine [cytosol] + H+ [cytosol]

462. Dextrorphan O-Glucuronide diffusion extracellular to periplasm
   Dextrorphan O-Glucuronide [extracellular space] <-> Dextrorphan O-Glucuronide [periplasm]

463. Glucuronate transport in via proton symport Dextrorphan O-Glucuronide, periplasmatic
   Dextrorphan O-Glucuronide [periplasm] + H+ [periplasm] -> Dextrorphan O-Glucuronide [cytosol] + H+ [cytosol]

464. beta-glucuronidase reaction product export Dextrorphan, periplasmatic
   Dextrorphan [cytosol] -> Dextrorphan [periplasm]

465. Dextrorphan diffusion extracellular to periplasm
   Dextrorphan [extracellular space] <-> Dextrorphan [periplasm]

466. Efavirenz Glucuronide diffusion extracellular to periplasm
   Efavirenz Glucuronide [extracellular space] <-> Efavirenz Glucuronide [periplasm]

467. Glucuronate transport in via proton symport Efavirenz Glucuronide, periplasmatic
   Efavirenz Glucuronide [periplasm] + H+ [periplasm] -> Efavirenz Glucuronide [cytosol] + H+ [cytosol]

468. beta-glucuronidase reaction product export Efavirenz, periplasmatic
   Efavirenz [cytosol] -> Efavirenz [periplasm]

469. Efavirenz diffusion extracellular to periplasm
   Efavirenz [extracellular space] <-> Efavirenz [periplasm]

470. Eltrombopag Glucuronide (M2) diffusion extracellular to periplasm
   Eltrombopag Glucuronide (M2) [extracellular space] <-> Eltrombopag Glucuronide (M2) [periplasm]

471. Glucuronate transport in via proton symport Eltrombopag Glucuronide (M2), periplasmatic
   Eltrombopag Glucuronide (M2) [periplasm] + H+ [periplasm] -> Eltrombopag Glucuronide (M2) [cytosol] + H+ [cytosol]

472. Eltrombopag M3 (Glucuronide Conjugate) diffusion extracellular to periplasm
   Eltrombopag M3 (Glucuronide Conjugate) [extracellular space] <-> Eltrombopag M3 (Glucuronide Conjugate) [periplasm]

473. Glucuronate transport in via proton symport Eltrombopag M3 (Glucuronide Conjugate), periplasmatic
   Eltrombopag M3 (Glucuronide Conjugate) [periplasm] + H+ [periplasm] -> Eltrombopag M3 (Glucuronide Conjugate) [cytosol] + H+ [cytosol]

474. Eltrombopag M4 (Glucuronide Conjugate) diffusion extracellular to periplasm
   Eltrombopag M4 (Glucuronide Conjugate) [extracellular space] <-> Eltrombopag M4 (Glucuronide Conjugate) [periplasm]

475. Glucuronate transport in via proton symport Eltrombopag M4 (Glucuronide Conjugate), periplasmatic
   Eltrombopag M4 (Glucuronide Conjugate) [periplasm] + H+ [periplasm] -> Eltrombopag M4 (Glucuronide Conjugate) [cytosol] + H+ [cytosol]

476. beta-glucuronidase reaction product export Eltrombopag, periplasmatic
   Eltrombopag [cytosol] -> Eltrombopag [periplasm]

477. Eltrombopag diffusion extracellular to periplasm
   Eltrombopag [extracellular space] <-> Eltrombopag [periplasm]

478. 17beta-estradiol 3-glucosiduronic acid diffusion extracellular to periplasm
   17beta-estradiol 3-glucosiduronic acid [extracellular space] <-> 17beta-estradiol 3-glucosiduronic acid [periplasm]

479. Glucuronate transport in via proton symport estradiol-17-glucuronide, periplasmatic
   17beta-estradiol 3-glucosiduronic acid [periplasm] + H+ [periplasm] -> 17beta-estradiol 3-glucosiduronic acid [cytosol] + H+ [cytosol]

480. beta-glucuronidase reaction product export estradiol, periplasmatic
   Estradiol c [cytosol] -> Estradiol c [periplasm]

481. estradiol diffusion extracellular to periplasm
   Estradiol c [extracellular space] <-> Estradiol c [periplasm]

482. 16-Glucuronide-estriol diffusion extracellular to periplasm
   16-Glucuronide-estriol [extracellular space] <-> 16-Glucuronide-estriol [periplasm]

483. Glucuronate transport in via proton symport estriol-16-glucuronide, periplasmatic
   16-Glucuronide-estriol [periplasm] + H+ [periplasm] -> 16-Glucuronide-estriol [cytosol] + H+ [cytosol]

484. beta-glucuronidase reaction product export estriol, periplasmatic
   Estriol c [cytosol] -> Estriol c [periplasm]

485. estriol diffusion extracellular to periplasm
   Estriol c [extracellular space] <-> Estriol c [periplasm]

486. estrone 3-glucosiduronic acid diffusion extracellular to periplasm
   estrone 3-glucosiduronic acid [extracellular space] <-> estrone 3-glucosiduronic acid [periplasm]

487. Glucuronate transport in via proton symport Estrone-3-glucuronide, periplasmatic
   estrone 3-glucosiduronic acid [periplasm] + H+ [periplasm] -> estrone 3-glucosiduronic acid [cytosol] + H+ [cytosol]

488. estrone diffusion extracellular to periplasm
   Estrone cytosol [extracellular space] <-> Estrone cytosol [periplasm]

489. beta-glucuronidase reaction product export estrone, periplasmatic
   Estrone cytosol [cytosol] -> Estrone cytosol [periplasm]

490. etha[c] diffusion extracellular to periplasm
   Ethanolamine [extracellular space] <-> Ethanolamine [periplasm]

491. Ethanolamine transport in via proton symport, periplasmatic
   Ethanolamine [periplasm] + H+ [periplasm] -> Ethanolamine [cytosol] + H+ [cytosol]

492. ethanesulfonate diffusion extracellular to periplasm
   ethanesulfonate [extracellular space] <-> ethanesulfonate [periplasm]

493. ethanesulfonate transport via ABC system, periplasmatic
   ATP [cytosol] + ethanesulfonate [periplasm] + H2O [cytosol] -> ADP [cytosol] + ethanesulfonate [cytosol] + H+ [cytosol] + phosphate [cytosol]

494. ethanol diffusion extracellular to periplasm
   Ethanol [extracellular space] <-> Ethanol [periplasm]

495. ethanol reversible transport via proton symport, periplasmatic
   Ethanol [periplasm] + H+ [periplasm] <-> Ethanol [cytosol] + H+ [cytosol]

496. Ezetimibe Glucuronide diffusion extracellular to periplasm
   Ezetimibe Glucuronide [extracellular space] <-> Ezetimibe Glucuronide [periplasm]

497. Glucuronate transport in via proton symport Ezetimibe Glucuronide, periplasmatic
   Ezetimibe Glucuronide [periplasm] + H+ [periplasm] -> Ezetimibe Glucuronide [cytosol] + H+ [cytosol]

498. beta-glucuronidase reaction product export Ezetimibe, periplasmatic
   Ezetimibe [cytosol] -> Ezetimibe [periplasm]

499. Ezetimibe diffusion extracellular to periplasm
   Ezetimibe [extracellular space] <-> Ezetimibe [periplasm]

500. formaldehyde diffusion extracellular to periplasm
   formaldehyde [extracellular space] <-> formaldehyde [periplasm]

501. Free Diffusion, periplasmatic
   formaldehyde [periplasm] <-> formaldehyde [cytosol]

502. 5-Fluorocytosine diffusion extracellular to periplasm
   5-Fluorocytosine [extracellular space] <-> 5-Fluorocytosine [periplasm]

503. 5-fluorocytosine transport via Faciliated Diffusion, periplasmatic
   5-Fluorocytosine [periplasm] <-> 5-Fluorocytosine [cytosol]

504. Fe2+ diffusion extracellular to periplasm
   Fe2+ [extracellular space] <-> Fe2+ [periplasm]

505. iron (II) transport via ABC system, periplasmatic
   ATP [cytosol] + Fe2+ [periplasm] + H2O [cytosol] -> ADP [cytosol] + Fe2+ [cytosol] + H+ [cytosol] + phosphate [cytosol]

506. Fe3+ diffusion extracellular to periplasm
   Fe3+ [extracellular space] <-> Fe3+ [periplasm]

507. iron (III) transport via ABC system, periplasmatic, EC 3.6.3.30
   ATP [cytosol] + Fe3+ [periplasm] + H2O [cytosol] -> ADP [cytosol] + Fe3+ [cytosol] + H+ [cytosol] + phosphate [cytosol]

508. iron III transport, periplasmatic
   Fe3+ [periplasm] -> Fe3+ [cytosol]

509. Ferrichrome diffusion extracellular to periplasm
   Ferrichrome [extracellular space] <-> Ferrichrome [periplasm]

510. Ferrichrome transport via ABC module, periplasmatic, EC 3.6.3.34
   ATP [cytosol] + Ferrichrome [periplasm] + H2O [cytosol] -> ADP [cytosol] + Ferrichrome [cytosol] + H+ [cytosol] + phosphate [cytosol]

511. Folate secretion, periplasmatic
   Folate [cytosol] -> Folate [periplasm]

512. Folate diffusion extracellular to periplasm
   Folate [extracellular space] <-> Folate [periplasm]

513. Formate diffusion extracellular to periplasm
   Formate [extracellular space] <-> Formate [periplasm]

514. formate transport in via proton symport, periplasmatic
   Formate [periplasm] + H+ [periplasm] <-> Formate [cytosol] + H+ [cytosol]

515. D-Fructuronate diffusion extracellular to periplasm
   D-Fructuronate [extracellular space] <-> D-Fructuronate [periplasm]

516. D-fructuronate transport via proton symport, reversible, periplasmatic
   D-Fructuronate [periplasm] + H+ [periplasm] <-> D-Fructuronate [cytosol] + H+ [cytosol]

517. D-Fructose diffusion extracellular to periplasm
   D-Fructose [extracellular space] <-> D-Fructose [periplasm]

518. D-fructose transport via PEP:Pyr PTS, periplasmatic
   D-Fructose [periplasm] + Phosphoenolpyruvate [cytosol] -> D-Fructose 1-phosphate [cytosol] + Pyruvate [cytosol]

519. L-Fucose 1-phosphate diffusion extracellular to periplasm
   L-Fucose 1-phosphate [extracellular space] <-> L-Fucose 1-phosphate [periplasm]

520. Fucose 1-phosphate transport via phosphate antiport, periplasmatic
   L-Fucose 1-phosphate [periplasm] + 2 phosphate [cytosol] <-> L-Fucose 1-phosphate [cytosol] + 2 phosphate [periplasm]

521. Fumarate diffusion extracellular to periplasm
   Fumarate [extracellular space] <-> Fumarate [periplasm]

522. Fumarate transport via proton symport (2 H), periplasmatic
   Fumarate [periplasm] + 2 H+ [periplasm] -> Fumarate [cytosol] + 2 H+ [cytosol]

523. Fumarate transport via diffusion, periplasmatic
   Fumarate [cytosol] <-> Fumarate [periplasm]

524. fumarate irreversible transport via symport, periplasmatic
   Fumarate [periplasm] + H+ [periplasm] -> Fumarate [cytosol] + H+ [cytosol]

525. fluvstatin-glucuronide diffusion extracellular to periplasm
   fluvstatin-glucuronide [extracellular space] <-> fluvstatin-glucuronide [periplasm]

526. Glucuronate transport in via proton symport fluvstatin-glucuronide, periplasmatic
   fluvstatin-glucuronide [periplasm] + H+ [periplasm] -> fluvstatin-glucuronide [cytosol] + H+ [cytosol]

527. des-isopropyl-dihydro-fluvastatin-tetranor-glucuronide diffusion extracellular to periplasm
   des-isopropyl-dihydro-fluvastatin-tetranor-glucuronide [extracellular space] <-> des-isopropyl-dihydro-fluvastatin-tetranor-glucuronide [periplasm]

528. Glucuronate transport in via proton symport des-isopropyl-dihydro-fluvastatin-tetranor-glucuronide, periplasmatic
   des-isopropyl-dihydro-fluvastatin-tetranor-glucuronide [periplasm] + H+ [periplasm] -> des-isopropyl-dihydro-fluvastatin-tetranor-glucuronide [cytosol] + H+ [cytosol]

529. beta-glucuronidase reaction product export des-isopropyl-dihydro-fluvastatin-tetranor, periplasmatic
   des-isopropyl-dihydro-fluvastatin-tetranor [cytosol] -> des-isopropyl-dihydro-fluvastatin-tetranor [periplasm]

530. des-isopropyl-dihydro-fluvastatin-tetranor diffusion extracellular to periplasm
   des-isopropyl-dihydro-fluvastatin-tetranor [extracellular space] <-> des-isopropyl-dihydro-fluvastatin-tetranor [periplasm]

531. beta-glucuronidase reaction product export fluvastatin, periplasmatic
   fluvastatin [cytosol] -> fluvastatin [periplasm]

532. fluvastatin diffusion extracellular to periplasm
   fluvastatin [extracellular space] <-> fluvastatin [periplasm]

533. D-Glucose 6-phosphate diffusion extracellular to periplasm
   D-Glucose 6-phosphate [extracellular space] <-> D-Glucose 6-phosphate [periplasm]

534. Glucose-6-phosphate transport via phosphate antiport, periplasmatic
   D-Glucose 6-phosphate [periplasm] + 2 phosphate [cytosol] -> D-Glucose 6-phosphate [cytosol] + 2 phosphate [periplasm]

535. D-Galactonate diffusion extracellular to periplasm
   D-Galactonate [extracellular space] <-> D-Galactonate [periplasm]

536. D-galactonate transport via proton symport, reversible, periplasmatic
   D-Galactonate [periplasm] + H+ [periplasm] <-> D-Galactonate [cytosol] + H+ [cytosol]

537. D-Galactarate diffusion extracellular to periplasm
   D-Galactarate [extracellular space] <-> D-Galactarate [periplasm]

538. galactarate transport in via proton symport, periplasmatic
   D-Galactarate [periplasm] + H+ [periplasm] <-> D-Galactarate [cytosol] + H+ [cytosol]

539. galactitol diffusion extracellular to periplasm
   galactitol [extracellular space] <-> galactitol [periplasm]

540. Galactitol transport via PEP:Pyr PTS, periplasmatic
   galactitol [periplasm] + Phosphoenolpyruvate [cytosol] -> Galactitol 1-phosphate [cytosol] + Pyruvate [cytosol]

541. galacturonate transport in via proton symport, periplasmatic
   D-Galacturonate [cytosol] + H+ [cytosol] <-> D-Galacturonate [periplasm] + H+ [periplasm]

542. D-Galacturonate diffusion extracellular to periplasm
   D-Galacturonate [extracellular space] <-> D-Galacturonate [periplasm]

543. D-Galactose diffusion extracellular to periplasm
   D-Galactose [extracellular space] <-> D-Galactose [periplasm]

544. D-galactose transport via ABC system, periplasmatic, EC 3.6.3.17
   ATP [cytosol] + D-Galactose [periplasm] + H2O [cytosol] -> ADP [cytosol] + D-Galactose [cytosol] + H+ [cytosol] + phosphate [cytosol]

545. Galactose Transport (Uniport), periplasmatic
   D-Galactose [periplasm] <-> D-Galactose [cytosol]

546. D-Galactose Transport via Proton Symport, periplasmatic
   D-Galactose [periplasm] + 2 H+ [periplasm] -> D-Galactose [cytosol] + 2 H+ [cytosol]

547. D-Glucosamine diffusion extracellular to periplasm
   D-Glucosamine [extracellular space] <-> D-Glucosamine [periplasm]

548. D-glucosamine transport via PEP:Pyr PTS, periplasmatic
   D-Glucosamine [periplasm] + Phosphoenolpyruvate [cytosol] -> D-Glucosamine 6-phosphate [cytosol] + Pyruvate [cytosol]

549. gamma-butyrobetaine transport, periplasmatic
   gamma-butyrobetaine [cytosol] -> gamma-butyrobetaine [periplasm]

550. Glycocholate diffusion extracellular to periplasm
   glycocholate [extracellular space] <-> glycocholate [periplasm]

551. glucuronide-conjugate of 3-methoxy-acetaminophen diffusion extracellular to periplasm
   glucuronide-conjugate of 3-methoxy-acetaminophen [extracellular space] <-> glucuronide-conjugate of 3-methoxy-acetaminophen [periplasm]

552. Glucuronate transport in via proton symport glucuronide-conjugate of 3-methoxy-acetaminophen, periplasmatic
   glucuronide-conjugate of 3-methoxy-acetaminophen [periplasm] + H+ [periplasm] -> glucuronide-conjugate of 3-methoxy-acetaminophen [cytosol] + H+ [cytosol]

553. D-gluconate diffusion extracellular to periplasm
   D-gluconate [extracellular space] <-> D-gluconate [periplasm]

554. D-gluconate transport via proton symport, reversible, periplasmatic
   D-gluconate [periplasm] + H+ [periplasm] <-> D-gluconate [cytosol] + H+ [cytosol]

555. D-glucarate(2-) diffusion extracellular to periplasm
   D-glucarate(2-) [extracellular space] <-> D-glucarate(2-) [periplasm]

556. glucarate transport in via proton symport, periplasmatic
   D-glucarate(2-) [periplasm] + H+ [periplasm] <-> D-glucarate(2-) [cytosol] + H+ [cytosol]

557. D-glucuronate diffusion extracellular to periplasm
   D-glucuronate [extracellular space] <-> D-glucuronate [periplasm]

558. glucuronate transport in via proton symport, periplasmatic
   D-glucuronate [periplasm] + H+ [periplasm] <-> D-glucuronate [cytosol] + H+ [cytosol]

559. D-glucose diffusion extracellular to periplasm
   D-glucose [extracellular space] <-> D-glucose [periplasm]

560. D-glucose transport via ABC system, periplasmatic, EC 3.6.3.17
   ATP [cytosol] + D-glucose [periplasm] + H2O [cytosol] -> ADP [cytosol] + D-glucose [cytosol] + H+ [cytosol] + phosphate [cytosol]

561. D-glucose transport via PEP:Pyr PTS, periplasmatic
   D-glucose [periplasm] + Phosphoenolpyruvate [cytosol] -> D-Glucose 6-phosphate [cytosol] + Pyruvate [cytosol]

562. L-glutamine diffusion extracellular to periplasm
   L-glutamine [extracellular space] <-> L-glutamine [periplasm]

563. L-glutamine transport via ABC system, periplasmatic, EC 3.6.3.21
   ATP [cytosol] + L-glutamine [periplasm] + H2O [cytosol] -> ADP [cytosol] + L-glutamine [cytosol] + H+ [cytosol] + phosphate [cytosol]

564. L-glutamine reversible transport via proton symport, periplasmatic
   L-glutamine [periplasm] + H+ [periplasm] <-> L-glutamine [cytosol] + H+ [cytosol]

565. Galantamine Glucuronide diffusion extracellular to periplasm
   Galantamine Glucuronide [extracellular space] <-> Galantamine Glucuronide [periplasm]

566. Glucuronate transport in via proton symport Galantamine Glucuronide, periplasmatic
   Galantamine Glucuronide [periplasm] + H+ [periplasm] -> Galantamine Glucuronide [cytosol] + H+ [cytosol]

567. beta-glucuronidase reaction product export Galantamine, periplasmatic
   Galantamine [cytosol] -> Galantamine [periplasm]

568. Galantamine diffusion extracellular to periplasm
   Galantamine [extracellular space] <-> Galantamine [periplasm]

569. L-glutamate diffusion extracellular to periplasm
   L-glutamate [extracellular space] <-> L-glutamate [periplasm]

570. L-glutamate transport via ABC system, periplasmatic, EC 3.6.3.21
   ATP [cytosol] + L-glutamate [periplasm] + H2O [cytosol] -> ADP [cytosol] + L-glutamate [cytosol] + H+ [cytosol] + phosphate [cytosol]

571. L-glutamate transport in via proton symport, periplasmatic
   L-glutamate [periplasm] + H+ [periplasm] -> L-glutamate [cytosol] + H+ [cytosol]

572. Major Facilitator (Mfs) Tcdb:2.A.18.6.3, periplasmatic
   L-glutamate [periplasm] + Sodium [periplasm] -> L-glutamate [cytosol] + Sodium [cytosol]

573. Glycyl-L-asparagine diffusion extracellular to periplasm
   Glycyl-L-asparagine [extracellular space] <-> Glycyl-L-asparagine [periplasm]

574. Glycyl-L-asparagine transport via ABC system, periplasmatic
   ATP [cytosol] + Glycyl-L-asparagine [periplasm] + H2O [cytosol] -> ADP [cytosol] + Glycyl-L-asparagine [cytosol] + H+ [cytosol] + phosphate [cytosol]

575. Glycyl-L-aspartate diffusion extracellular to periplasm
   Glycyl-L-aspartate [extracellular space] <-> Glycyl-L-aspartate [periplasm]

576. Glycyl-L-aspartate transport via ABC system, periplasmatic
   ATP [cytosol] + Glycyl-L-aspartate [periplasm] + H2O [cytosol] -> ADP [cytosol] + Glycyl-L-aspartate [cytosol] + H+ [cytosol] + phosphate [cytosol]

577. glycine betaine diffusion extracellular to periplasm
   glycine betaine [extracellular space] <-> glycine betaine [periplasm]

578. Glycine betaine transport via ABC system, periplasmatic
   ATP [cytosol] + glycine betaine [periplasm] + H2O [cytosol] -> ADP [cytosol] + glycine betaine [cytosol] + H+ [cytosol] + phosphate [cytosol]

579. Glycine betaine transport via proton symport, reversible, periplasmatic
   glycine betaine [periplasm] + H+ [periplasm] <-> glycine betaine [cytosol] + H+ [cytosol]

580. Glycerol 3-phosphate diffusion extracellular to periplasm
   Glycerol 3-phosphate [extracellular space] <-> Glycerol 3-phosphate [periplasm]

581. sn-Glycerol 3-phosphate transport via ABC system, periplasmatic, EC 3.6.3.20
   ATP [cytosol] + Glycerol 3-phosphate [periplasm] + H2O [cytosol] -> ADP [cytosol] + Glycerol 3-phosphate [cytosol] + H+ [cytosol] + phosphate [cytosol]

582. glycerol-3-phosphate transport in via proton symport irreversible, periplasmatic
   Glycerol 3-phosphate [periplasm] + H+ [periplasm] -> Glycerol 3-phosphate [cytosol] + H+ [cytosol]

583. glycolate diffusion extracellular to periplasm
   glycolate [extracellular space] <-> glycolate [periplasm]

584. glycolate transport via proton symport, reversible, periplasmatic
   glycolate [periplasm] + H+ [periplasm] <-> glycolate [cytosol] + H+ [cytosol]

585. Gly-Cys diffusion extracellular to periplasm
   Gly-Cys [extracellular space] <-> Gly-Cys [periplasm]

586. Gly-Cys ABC transporter, periplasmatic
   ATP [cytosol] + Gly-Cys [periplasm] + H2O [cytosol] -> ADP [cytosol] + Gly-Cys [cytosol] + H+ [cytosol] + phosphate [cytosol]

587. Glycerol diffusion extracellular to periplasm
   Glycerol [extracellular space] <-> Glycerol [periplasm]

588. Glycerol Transport via Channel, periplasmatic
   Glycerol [cytosol] <-> Glycerol [periplasm]

589. Glycyl-L-glutamine diffusion extracellular to periplasm
   Glycyl-L-glutamine [extracellular space] <-> Glycyl-L-glutamine [periplasm]

590. Glycyl-L-glutamine transport via ABC system, periplasmatic
   ATP [cytosol] + Glycyl-L-glutamine [periplasm] + H2O [cytosol] -> ADP [cytosol] + Glycyl-L-glutamine [cytosol] + H+ [cytosol] + phosphate [cytosol]

591. Glycyl-L-glutamate diffusion extracellular to periplasm
   Glycyl-L-glutamate [extracellular space] <-> Glycyl-L-glutamate [periplasm]

592. Glycyl-L-glutamate transport via ABC system, periplasmatic
   ATP [cytosol] + Glycyl-L-glutamate [periplasm] + H2O [cytosol] -> ADP [cytosol] + Glycyl-L-glutamate [cytosol] + H+ [cytosol] + phosphate [cytosol]

593. Glycylleucine diffusion extracellular to periplasm
   Glycylleucine [extracellular space] <-> Glycylleucine [periplasm]

594. Transport of Glycylleucine by the Apical Pept1 Amino Acid Transporters, periplasmatic
   Glycylleucine [periplasm] + H+ [periplasm] -> Glycylleucine [cytosol] + H+ [cytosol]

595. Glycyl-L-methionine diffusion extracellular to periplasm
   Glycyl-L-methionine [extracellular space] <-> Glycyl-L-methionine [periplasm]

596. Glycyl-L-methionine transport via ABC system, periplasmatic
   ATP [cytosol] + Glycyl-L-methionine [periplasm] + H2O [cytosol] -> ADP [cytosol] + Glycyl-L-methionine [cytosol] + H+ [cytosol] + phosphate [cytosol]

597. Glycylphenylalanine diffusion extracellular to periplasm
   Glycylphenylalanine [extracellular space] <-> Glycylphenylalanine [periplasm]

598. Glycyl-L-phenylalanine transport via ABC system, periplasmatic
   ATP [cytosol] + Glycylphenylalanine [periplasm] + H2O [cytosol] -> ADP [cytosol] + Glycylphenylalanine [cytosol] + H+ [cytosol] + phosphate [cytosol]

599. Glycylproline diffusion extracellular to periplasm
   Glycylproline [extracellular space] <-> Glycylproline [periplasm]

600. Glycyl-L-proline transport via ABC system, periplasmatic
   ATP [cytosol] + Glycylproline [periplasm] + H2O [cytosol] -> ADP [cytosol] + Glycylproline [cytosol] + H+ [cytosol] + phosphate [cytosol]

601. Glycyl-L-tyrosine diffusion extracellular to periplasm
   Glycyl-L-tyrosine [extracellular space] <-> Glycyl-L-tyrosine [periplasm]

602. Glycyl-L-tyrosine transport via ABC system, periplasmatic
   ATP [cytosol] + Glycyl-L-tyrosine [periplasm] + H2O [cytosol] -> ADP [cytosol] + Glycyl-L-tyrosine [cytosol] + H+ [cytosol] + phosphate [cytosol]

603. Glycine diffusion extracellular to periplasm
   Glycine [extracellular space] <-> Glycine [periplasm]

604. Glycine Reversible Transport via Proton Symport, periplasmatic
   Glycine [periplasm] + H+ [periplasm] <-> Glycine [cytosol] + H+ [cytosol]

605. Gemfibrozil 1-O-Beta-Glucuronide diffusion extracellular to periplasm
   Gemfibrozil 1-O-Beta-Glucuronide [extracellular space] <-> Gemfibrozil 1-O-Beta-Glucuronide [periplasm]

606. Glucuronate transport in via proton symport Gemfibrozil 1-O-Beta-Glucuronide, periplasmatic
   Gemfibrozil 1-O-Beta-Glucuronide [periplasm] + H+ [periplasm] -> Gemfibrozil 1-O-Beta-Glucuronide [cytosol] + H+ [cytosol]

607. M3 Glucuronide diffusion extracellular to periplasm
   M3 Glucuronide [extracellular space] <-> M3 Glucuronide [periplasm]

608. Glucuronate transport in via proton symport M3 Glucuronide, periplasmatic
   M3 Glucuronide [periplasm] + H+ [periplasm] -> M3 Glucuronide [cytosol] + H+ [cytosol]

609. beta-glucuronidase reaction product export Gemfibrozil M3 (Benzoic Acid Metabolite), periplasmatic
   Gemfibrozil M3 (Benzoic Acid Metabolite) [cytosol] -> Gemfibrozil M3 (Benzoic Acid Metabolite) [periplasm]

610. Gemfibrozil M3 (Benzoic Acid Metabolite) diffusion extracellular to periplasm
   Gemfibrozil M3 (Benzoic Acid Metabolite) [extracellular space] <-> Gemfibrozil M3 (Benzoic Acid Metabolite) [periplasm]

611. M2 Glucuronide diffusion extracellular to periplasm
   M2 Glucuronide [extracellular space] <-> M2 Glucuronide [periplasm]

612. Glucuronate transport in via proton symport M2 Glucuronide, periplasmatic
   M2 Glucuronide [periplasm] + H+ [periplasm] -> M2 Glucuronide [cytosol] + H+ [cytosol]

613. beta-glucuronidase reaction product export Gemfibrozil M2 (Benzyl Alcohol Metabolite), periplasmatic
   Gemfibrozil M2 (Benzyl Alcohol Metabolite) [cytosol] -> Gemfibrozil M2 (Benzyl Alcohol Metabolite) [periplasm]

614. Gemfibrozil M2 (Benzyl Alcohol Metabolite) diffusion extracellular to periplasm
   Gemfibrozil M2 (Benzyl Alcohol Metabolite) [extracellular space] <-> Gemfibrozil M2 (Benzyl Alcohol Metabolite) [periplasm]

615. M1 Glucuronide diffusion extracellular to periplasm
   M1 Glucuronide [extracellular space] <-> M1 Glucuronide [periplasm]

616. Glucuronate transport in via proton symport M1 Glucuronide, periplasmatic
   M1 Glucuronide [periplasm] + H+ [periplasm] -> M1 Glucuronide [cytosol] + H+ [cytosol]

617. beta-glucuronidase reaction product export Gemfibrozil M1 (4-Ring Hydroxylated Metabolite), periplasmatic
   Gemfibrozil M1 (4-Ring Hydroxylated Metabolite) [cytosol] -> Gemfibrozil M1 (4-Ring Hydroxylated Metabolite) [periplasm]

618. Gemfibrozil M1 (4-Ring Hydroxylated Metabolite) diffusion extracellular to periplasm
   Gemfibrozil M1 (4-Ring Hydroxylated Metabolite) [extracellular space] <-> Gemfibrozil M1 (4-Ring Hydroxylated Metabolite) [periplasm]

619. beta-glucuronidase reaction product export Gemfibrozil, periplasmatic
   Gemfibrozil [cytosol] -> Gemfibrozil [periplasm]

620. Gemfibrozil diffusion extracellular to periplasm
   Gemfibrozil [extracellular space] <-> Gemfibrozil [periplasm]

621. Guanosine diffusion extracellular to periplasm
   Guanosine [extracellular space] <-> Guanosine [periplasm]

622. Guanosine Transport in via Proton Symport Reversible, periplasmatic
   Guanosine [periplasm] + H+ [periplasm] <-> Guanosine [cytosol] + H+ [cytosol]

623. glucuronide-thiomethyl-acetaminophen conjugate diffusion extracellular to periplasm
   glucuronide-thiomethyl-acetaminophen conjugate [extracellular space] <-> glucuronide-thiomethyl-acetaminophen conjugate [periplasm]

624. Glucuronate transport in via proton symport glucuronide-thiomethyl-acetaminophen conjugate, periplasmatic
   glucuronide-thiomethyl-acetaminophen conjugate [periplasm] + H+ [periplasm] -> glucuronide-thiomethyl-acetaminophen conjugate [cytosol] + H+ [cytosol]

625. Water diffusion extracellular to periplasm
   H2O [extracellular space] <-> H2O [periplasm]

626. H2O Transport via Diffusion, periplasmatic
   H2O [periplasm] <-> H2O [cytosol]

627. hydrogen transport, periplasmatic
   Hydrogen [cytosol] <-> Hydrogen [periplasm]

628. Hydrogen diffusion extracellular to periplasm
   Hydrogen [extracellular space] <-> Hydrogen [periplasm]

629. Hexadecanoate (n-C16:0) diffusion extracellular to periplasm
   Hexadecanoate (n-C16:0) [extracellular space] <-> Hexadecanoate (n-C16:0) [periplasm]

630. Hexadecanoate transport via proton symport, periplasmatic
   H+ [periplasm] + Hexadecanoate (n-C16:0) [periplasm] -> H+ [cytosol] + Hexadecanoate (n-C16:0) [cytosol]

631. hexanesulfonate diffusion extracellular to periplasm
   hexanesulfonate [extracellular space] <-> hexanesulfonate [periplasm]

632. hexanesulfonate transport via ABC system, periplasmatic
   ATP [cytosol] + H2O [cytosol] + hexanesulfonate [periplasm] -> ADP [cytosol] + H+ [cytosol] + hexanesulfonate [cytosol] + phosphate [cytosol]

633. Mercury (Hg+2) ABC transporter, periplasmatic
   ATP [cytosol] + H2O [cytosol] + Hg2+ [cytosol] -> ADP [cytosol] + H+ [cytosol] + Hg2+ [periplasm] + phosphate [cytosol]

634. Hg2+ diffusion extracellular to periplasm
   Hg2+ [extracellular space] <-> Hg2+ [periplasm]

635. L-histidine diffusion extracellular to periplasm
   L-histidine [extracellular space] <-> L-histidine [periplasm]

636. Transport of L-Histidine by Y+ Transporter, periplasmatic
   L-histidine [cytosol] <-> L-histidine [periplasm]

637. L-histidine transport via ABC system, periplasmatic, EC 3.6.3.21
   ATP [cytosol] + H2O [cytosol] + L-histidine [periplasm] -> ADP [cytosol] + H+ [cytosol] + L-histidine [cytosol] + phosphate [cytosol]

638. L histidine transport in via proton symport, periplasmatic
   H+ [periplasm] + L-histidine [periplasm] -> H+ [cytosol] + L-histidine [cytosol]

639. Hesperetin 3,7-Diglucuronide diffusion extracellular to periplasm
   Hesperetin 3,7-Diglucuronide [extracellular space] <-> Hesperetin 3,7-Diglucuronide [periplasm]

640. Glucuronate transport in via proton symport Hesperetin 3 7-Diglucuronide, periplasmatic
   H+ [periplasm] + Hesperetin 3,7-Diglucuronide [periplasm] -> H+ [cytosol] + Hesperetin 3,7-Diglucuronide [cytosol]

641. Hesperetin 3-O-Glucuronide 7-Sulfate diffusion extracellular to periplasm
   Hesperetin 3-O-Glucuronide 7-Sulfate [extracellular space] <-> Hesperetin 3-O-Glucuronide 7-Sulfate [periplasm]

642. Glucuronate transport in via proton symport Hesperetin 3-O-Glucuronide 7-Sulfate, periplasmatic
   H+ [periplasm] + Hesperetin 3-O-Glucuronide 7-Sulfate [periplasm] -> H+ [cytosol] + Hesperetin 3-O-Glucuronide 7-Sulfate [cytosol]

643. Hesperetin 3-O-Glucuronide (Aglycone Of Hesperidin) diffusion extracellular to periplasm
   Hesperetin 3-O-Glucuronide (Aglycone Of Hesperidin) [extracellular space] <-> Hesperetin 3-O-Glucuronide (Aglycone Of Hesperidin) [periplasm]

644. Glucuronate transport in via proton symport Hesperetin 3-O-Glucuronide (Aglycone Of Hesperidin), periplasmatic
   H+ [periplasm] + Hesperetin 3-O-Glucuronide (Aglycone Of Hesperidin) [periplasm] -> H+ [cytosol] + Hesperetin 3-O-Glucuronide (Aglycone Of Hesperidin) [cytosol]

645. beta-glucuronidase reaction product export Hesperetin 3-O-Glucuronide (Aglycone Of Hesperidin), periplasmatic
   Hesperetin 3-O-Glucuronide (Aglycone Of Hesperidin) [cytosol] -> Hesperetin 3-O-Glucuronide (Aglycone Of Hesperidin) [periplasm]

646. beta-glucuronidase reaction product export Hesperetin 3-O-Sulfate, periplasmatic
   Hesperetin 3-O-Sulfate [cytosol] -> Hesperetin 3-O-Sulfate [periplasm]

647. Hesperetin 3-O-Sulfate diffusion extracellular to periplasm
   Hesperetin 3-O-Sulfate [extracellular space] <-> Hesperetin 3-O-Sulfate [periplasm]

648. Hesperetin 7-O-Glucuronide 3-Sulfate diffusion extracellular to periplasm
   Hesperetin 7-O-Glucuronide 3-Sulfate [extracellular space] <-> Hesperetin 7-O-Glucuronide 3-Sulfate [periplasm]

649. Glucuronate transport in via proton symport Hesperetin 7-O-Glucuronide 3-Sulfate, periplasmatic
   H+ [periplasm] + Hesperetin 7-O-Glucuronide 3-Sulfate [periplasm] -> H+ [cytosol] + Hesperetin 7-O-Glucuronide 3-Sulfate [cytosol]

650. Hesperetin 7-O-Glucuronide (Aglycone Of Hesperidin) diffusion extracellular to periplasm
   Hesperetin 7-O-Glucuronide (Aglycone Of Hesperidin) [extracellular space] <-> Hesperetin 7-O-Glucuronide (Aglycone Of Hesperidin) [periplasm]

651. Glucuronate transport in via proton symport Hesperetin 7-O-Glucuronide (Aglycone Of Hesperidin), periplasmatic
   H+ [periplasm] + Hesperetin 7-O-Glucuronide (Aglycone Of Hesperidin) [periplasm] -> H+ [cytosol] + Hesperetin 7-O-Glucuronide (Aglycone Of Hesperidin) [cytosol]

652. beta-glucuronidase reaction product export Hesperetin 7-O-Glucuronide (Aglycone Of Hesperidin), periplasmatic
   Hesperetin 7-O-Glucuronide (Aglycone Of Hesperidin) [cytosol] -> Hesperetin 7-O-Glucuronide (Aglycone Of Hesperidin) [periplasm]

653. beta-glucuronidase reaction product export Hesperetin 7-O-Sulfate, periplasmatic
   Hesperetin 7-O-Sulfate [cytosol] -> Hesperetin 7-O-Sulfate [periplasm]

654. Hesperetin 7-O-Sulfate diffusion extracellular to periplasm
   Hesperetin 7-O-Sulfate [extracellular space] <-> Hesperetin 7-O-Sulfate [periplasm]

655. beta-glucuronidase reaction product export Hesperetin, periplasmatic
   Hesperetin [cytosol] -> Hesperetin [periplasm]

656. Hesperetin diffusion extracellular to periplasm
   Hesperetin [extracellular space] <-> Hesperetin [periplasm]

657. Hypoxanthine diffusion extracellular to periplasm
   Hypoxanthine [extracellular space] <-> Hypoxanthine [periplasm]

658. Hypoxanthine transport irreversible, periplasmatic
   Hypoxanthine [periplasm] -> Hypoxanthine [cytosol]

659. proton diffusion extracellular to periplasm
   H+ [extracellular space] <-> H+ [periplasm]

660. ibuprofen acyl glucuronide diffusion extracellular to periplasm
   ibuprofen acyl glucuronide [extracellular space] <-> ibuprofen acyl glucuronide [periplasm]

661. Glucuronate transport in via proton symport ibuprofen acyl glucuronide, periplasmatic
   H+ [periplasm] + ibuprofen acyl glucuronide [periplasm] -> H+ [cytosol] + ibuprofen acyl glucuronide [cytosol]

662. beta-glucuronidase reaction product export ibuprofen-S, periplasmatic
   ibuprofen-S [cytosol] -> ibuprofen-S [periplasm]

663. ibuprofen-S diffusion extracellular to periplasm
   ibuprofen-S [extracellular space] <-> ibuprofen-S [periplasm]

664. L-Idonate diffusion extracellular to periplasm
   L-Idonate [extracellular space] <-> L-Idonate [periplasm]

665. L-idonate transport via proton symport, reversible, periplasmatic, EC 3.6.3
   H+ [periplasm] + L-Idonate [periplasm] <-> H+ [cytosol] + L-Idonate [cytosol]

666. L-isoleucine diffusion extracellular to periplasm
   L-isoleucine [extracellular space] <-> L-isoleucine [periplasm]

667. L-isoleucine transport via ABC system, periplasmatic
   ATP [cytosol] + H2O [cytosol] + L-isoleucine [periplasm] -> ADP [cytosol] + H+ [cytosol] + L-isoleucine [cytosol] + phosphate [cytosol]

668. L-isoleucine reversible transport via proton symport, periplasmatic
   H+ [periplasm] + L-isoleucine [periplasm] <-> H+ [cytosol] + L-isoleucine [cytosol]

669. Indomethacin Glucuronide diffusion extracellular to periplasm
   Indomethacin Glucuronide [extracellular space] <-> Indomethacin Glucuronide [periplasm]

670. Glucuronate transport in via proton symport Indomethacin Glucuronide, periplasmatic
   H+ [periplasm] + Indomethacin Glucuronide [periplasm] -> H+ [cytosol] + Indomethacin Glucuronide [cytosol]

671. beta-glucuronidase reaction product export Indomethacin, periplasmatic
   Indomethacin [cytosol] -> Indomethacin [periplasm]

672. Indomethacin diffusion extracellular to periplasm
   Indomethacin [extracellular space] <-> Indomethacin [periplasm]

673. indole-3-acetate diffusion extracellular to periplasm
   indole-3-acetate [extracellular space] <-> indole-3-acetate [periplasm]

674. Indole-3-acetate transport in via proton symport reversible, periplasmatic
   H+ [periplasm] + indole-3-acetate [periplasm] <-> H+ [cytosol] + indole-3-acetate [cytosol]

675. Indole diffusion extracellular to periplasm
   Indole [extracellular space] <-> Indole [periplasm]

676. Indole transport via proton symport, reversible, periplasmatic
   H+ [periplasm] + Indole [periplasm] <-> H+ [cytosol] + Indole [cytosol]

677. Inosine diffusion extracellular to periplasm
   Inosine [extracellular space] <-> Inosine [periplasm]

678. Inosine Transport in via Proton Symport, Reversible, periplasmatic
   H+ [periplasm] + Inosine [periplasm] <-> H+ [cytosol] + Inosine [cytosol]

679. Indanyl Glucuronide M1 diffusion extracellular to periplasm
   Indanyl Glucuronide M1 [extracellular space] <-> Indanyl Glucuronide M1 [periplasm]

680. Glucuronate transport in via proton symport Indanyl Glucuronide M1, periplasmatic
   H+ [periplasm] + Indanyl Glucuronide M1 [periplasm] -> H+ [cytosol] + Indanyl Glucuronide M1 [cytosol]

681. beta-glucuronidase reaction product export Indinavir, periplasmatic
   Indinavir [cytosol] -> Indinavir [periplasm]

682. Indinavir diffusion extracellular to periplasm
   Indinavir [extracellular space] <-> Indinavir [periplasm]

683. Isethionic acid diffusion extracellular to periplasm
   Isethionic acid [extracellular space] <-> Isethionic acid [periplasm]

684. isethionate transport via ABC system, periplasmatic
   ATP [cytosol] + H2O [cytosol] + Isethionic acid [periplasm] -> ADP [cytosol] + H+ [cytosol] + Isethionic acid [cytosol] + phosphate [cytosol]

685. Isoniazid diffusion extracellular to periplasm
   Isoniazid [extracellular space] <-> Isoniazid [periplasm]

686. Isoniazid permease, periplasmatic
   Isoniazid [periplasm] <-> Isoniazid [cytosol]

687. Isosorbide 5-Mononitrate 2-Beta-D-Glucuronide diffusion extracellular to periplasm
   Isosorbide 5-Mononitrate 2-Beta-D-Glucuronide [extracellular space] <-> Isosorbide 5-Mononitrate 2-Beta-D-Glucuronide [periplasm]

688. Glucuronate transport in via proton symport Isosorbide 5-Mononitrate 2-Beta-D-Glucuronide, periplasmatic
   H+ [periplasm] + Isosorbide 5-Mononitrate 2-Beta-D-Glucuronide [periplasm] -> H+ [cytosol] + Isosorbide 5-Mononitrate 2-Beta-D-Glucuronide [cytosol]

689. beta-glucuronidase reaction product export Isosorbide 5-Mononitrate, periplasmatic
   Isosorbide 5-Mononitrate [cytosol] -> Isosorbide 5-Mononitrate [periplasm]

690. Isosorbide 5-Mononitrate  diffusion extracellular to periplasm
   Isosorbide 5-Mononitrate [extracellular space] <-> Isosorbide 5-Mononitrate [periplasm]

691. Ketoprofen Glucuronide diffusion extracellular to periplasm
   Ketoprofen Glucuronide [extracellular space] <-> Ketoprofen Glucuronide [periplasm]